Alanine and Aspartate Metabolism in Ramlibacter tataouinensis TTB310
Subsystem of EMBL GEMs Ramlibacter tataouinensis TTB310, a genome-scale metabolic model of Ramlibacter tataouinensis TTB310. It holds 12 reactions and 15 genes.
The model file names no subsystems; reactions are grouped by the subsystem or pathway that their identifiers have in BiGG, VMH, KEGG or MetaCyc, so a group may be only a fragment of its pathway.

1. Alanine racemase (ALAR), EC 5.1.1.1
   L-Alanine <=> D-Alanine  (cytosol)
   Genes: WP_041674929.1

2. D-Amino acid dehydrogenase (DAAD), EC 1.4.99.1
   D-Alanine + FAD + H2O => FADH2 + Ammonium + Pyruvate  (cytosol)
   Genes: WP_013899415.1

3. L-alanine transaminase (ALATA_L), EC 2.6.1.2
   2-Oxoglutarate + L-Alanine <=> L-Glutamate + Pyruvate  (cytosol)
   Genes: WP_013900841.1 or WP_013901735.1

4. Aspartate transaminase (ASPTA), EC 2.6.1.1
   2-Oxoglutarate + L-Aspartate <=> L-Glutamate + Oxaloacetate  (cytosol)
   Genes: WP_013900841.1 or WP_013901261.1 or WP_013901735.1 or WP_013901983.1 or WP_013902053.1 or WP_013902263.1

5. E L-alanine-alpha-keto acid aminotransferase (ASPTA6), EC 2.6.1.12
   L-Alanine + Oxaloacetate <=> L-Aspartate + Pyruvate  (cytosol)
   Genes: WP_013902071.1

6. Asparagine synthase (glutamine-hydrolysing) (ASNS1), EC 6.3.5.4
   L-Aspartate + ATP + L-Glutamine + H2O => AMP + L-Asparagine + L-Glutamate + H+ + Diphosphate  (cytosol)
   Genes: WP_013902767.1

7. L-asparaginase (ASNN), EC 3.5.1.38
   L-Asparagine + H2O => L-Aspartate + Ammonium  (cytosol)
   Genes: WP_013899443.1

8. Asparagine synthetase (ASNS2), EC 6.3.1.1
   L-Aspartate + ATP + Ammonium => AMP + L-Asparagine + H+ + Diphosphate  (cytosol)
   Genes: WP_013899443.1

9. L-aspartate oxidase (ASPO1), EC 1.4.3.2
   L-Aspartate + H2O + O2 => Hydrogen peroxide + Ammonium + Oxaloacetate  (cytosol)
   Genes: WP_013902408.1

10. L-aspartase (ASPT), EC 4.3.1.1
   L-Aspartate => Fumarate + Ammonium  (cytosol)
   Genes: WP_013900254.1

11. Aspartate semialdehyde dehydrogenase  irreversible (ASADi), EC 1.2.1.11
   4-Phospho-L-aspartate + H+ + NADPH => L-Aspartate 4-semialdehyde + NADP+ + Phosphate  (cytosol)
   Genes: WP_013902152.1

12. L-asparaginase (ASNNpp), EC 3.5.1.38
   L-Asparagine + H2O => L-Aspartate + Ammonium  (periplasm)
   Genes: WP_013899443.1 or WP_013901526.1

Genes: WP_041674929.1, WP_013900841.1, WP_013901735.1, WP_013902152.1, WP_013899443.1, WP_013901526.1, WP_013902767.1, WP_013902408.1, WP_013900254.1, WP_013901261.1, WP_013901983.1, WP_013902053.1, WP_013902263.1, WP_013902071.1, WP_013899415.1